Cardiolipin Biosynthesis CL(a-13:0/i-20:0/a-21:0/i-14:0) (SMP0047916, PW048822)

Organism: Homo sapiens
Category: Disease

Description
Cardiolipin (CL) is an important component of the inner mitochondrial membrane where it constitutes about 20% of the total lipid composition. It is essential for the optimal function of numerous enzymes that are involved in mitochondrial energy metabolism. (Wikipedia) Cardiolipin biosynthesis occurs mainly in the mitochondria, but there also exists an alternative synthesis route for CDP-diacylglycerol that takes place in the endoplasmic reticulum. This second route may supplement this pathway. All membrane-localized enzymes are coloured dark green in the image. First, dihydroxyacetone phosphate (or glycerone phosphate) from glycolysis is used by the cytosolic enzyme glycerol-3-phosphate dehydrogenase [NAD(+)] to synthesize sn-glycerol 3-phosphate. Second, the mitochondrial outer membrane enzyme glycerol-3-phosphate acyltransferase esterifies an acyl-group to the sn-1 position of sn-glycerol 3-phosphate to form 1-acyl-sn-glycerol 3-phosphate (lysophosphatidic acid or LPA). Third, the enzyme 1-acyl-sn-glycerol-3-phosphate acyltransferase converts LPA into phosphatidic acid (PA or 1,2-diacyl-sn-glycerol 3-phosphate) by esterifying an acyl-group to the sn-2 position of the glycerol backbone. PA is then transferred to the inner mitochondrial membrane to continue cardiolipin synthesis. Fourth, magnesium-dependent phosphatidate cytidylyltransferase catalyzes the conversion of PA into CDP-diacylglycerol. Fifth, CDP-diacylglycerol--glycerol-3-phosphate 3-phosphatidyltransferase synthesizes phosphatidylglycerophosphate (PGP). Sixth, phosphatidylglycerophosphatase and protein-tyrosine phosphatase dephosphorylates PGP to form phosphatidylglycerol (PG). Last, cardiolipin synthase catalyzes the synthesis of cardiolipin by transferring a phosphatidyl group from a second CDP-diacylglycerol to PG. It requires a divalent metal cation cofactor. Newly synthesized cardiolipins undergo remodeling, a process carried out by the enzyme tafazzin. A mutated tafazzin gene disrupts this post-synthetic remodeling and causes Barth syndrome (BTHS), an X-linked human disease (PMID: 16973164). BTHS patients seem to lack acyl specificity and consequently, many potential cardiolipin species can exist (PMID: 16226238).

Proteins
Phosphatidate cytidylyltransferase 2 (CDS2, O95674); Cardiolipin synthase (CRLS1, Q9UJA2); CDP-diacylglycerol--glycerol-3-phosphate 3-phosphatidyltransferase, mitochondrial (PGS1, Q32NB8); Glycerol-3-phosphate acyltransferase 1, mitochondrial (GPAM, Q9HCL2); Glycerol-3-phosphate dehydrogenase [NAD(+)], cytoplasmic (GPD1, P21695); Phosphatidylglycerophosphatase and protein-tyrosine phosphatase 1 (PTPMT1, Q8WUK0); 1-acyl-sn-glycerol-3-phosphate acyltransferase epsilon (AGPAT5, Q9NUQ2)

Metabolites
Anteisotridecanoyl-CoA; CDP-DG(a-13:0/i-20:0); CDP-DG(a-21:0/i-14:0); CL(a-13:0/i-20:0/a-21:0/i-14:0); Coenzyme A; Cytidine monophosphate; Cytidine triphosphate; Dihydroxyacetone phosphate; Glycerol 3-phosphate; Hydrogen Ion; Isoeicosanoyl-CoA; LPA(a-13:0/0:0); NAD; NADH; PA(a-13:0/i-20:0); PG(a-13:0/i-20:0); PGP(a-13:0/i-20:0); Phosphate; Pyrophosphate; Water

Steps
1. NADH + Dihydroxyacetone phosphate + Hydrogen Ion => NAD + Glycerol 3-phosphate; catalyst: Glycerol-3-phosphate dehydrogenase [NAD(+)], cytoplasmic (GPD1)
2. Anteisotridecanoyl-CoA + Glycerol 3-phosphate => Coenzyme A + LPA(a-13:0/0:0); catalyst: Glycerol-3-phosphate acyltransferase 1, mitochondrial (GPAM)
3. LPA(a-13:0/0:0) + Isoeicosanoyl-CoA => Coenzyme A + PA(a-13:0/i-20:0); catalyst: 1-acyl-sn-glycerol-3-phosphate acyltransferase epsilon (AGPAT5)
4. Cytidine triphosphate + PA(a-13:0/i-20:0) => CDP-DG(a-13:0/i-20:0) + Pyrophosphate; catalyst: Phosphatidate cytidylyltransferase 2 (CDS2); EC 2.7.7.41
5. CDP-DG(a-13:0/i-20:0) + Glycerol 3-phosphate => Cytidine monophosphate + PGP(a-13:0/i-20:0); catalyst: CDP-diacylglycerol--glycerol-3-phosphate 3-phosphatidyltransferase, mitochondrial (PGS1); EC 2.7.8.5
6. Water + PGP(a-13:0/i-20:0) => PG(a-13:0/i-20:0) + Phosphate; catalyst: Phosphatidylglycerophosphatase and protein-tyrosine phosphatase 1 (PTPMT1)
7. PG(a-13:0/i-20:0) + CDP-DG(a-21:0/i-14:0) => Cytidine monophosphate + CL(a-13:0/i-20:0/a-21:0/i-14:0); catalyst: Cardiolipin synthase (CRLS1)

Linked pathways
Glycolysis via Dihydroxyacetone phosphate

References
PMID 16678169, PMID 21173190, PMID 22409430, PMID 18238778, PMID 16460752, PMID 24549054, PMID 7772607, PMID 14702039, PMID 17974005